melatonin degradation II in an organism or community that the file does not name
Subsystem of Oscillatoria-nigro-viridis (paromita98/RECONSTRUCTION-OF-GENOME-SCALE-METABOLIC-MODEL), a genome-scale metabolic model of an organism or community that the file does not name. It holds 18 reactions.

1. Tryptamine:oxygen oxidoreductase(deaminating)(flavin-containing), EC 1.4.3.4, 1.4.3.9
   H2O + O2 + Tryptamine -> NH3 + H2O2 + Indoleacetaldehyde  (cytosol)
   KEGG R02173; MetaNetX MNXR104952

2. Tyramine:oxygen oxidoreductase(deaminating)(flavin-containing), EC 1.4.3.4, 1.4.3.9
   H2O + O2 + Tyramine -> NH3 + H2O2 + 4-Hydroxyphenylacetaldehyde  (cytosol)
   KEGG R02382; MetaNetX MNXR104996

3. Aminoacetone:oxygen oxidoreductase(deaminating)(flavin-containing), EC 1.4.3.4, 1.4.3.9
   H2O + O2 + Aminoacetone -> NH3 + H2O2 + 2-Oxopropanal  (cytosol)
   KEGG R02529; MetaNetX MNXR95149

4. 4-[(1R)-2-Amino-1-hydroxyethyl]-1,2-benzenediol:oxygen oxidoreductase(deaminating)(flavin-containing), EC 1.4.3.4, 1.4.3.9
   H2O + O2 + Arterenol -> NH3 + H2O2 + 3,4-Dihydroxymandelaldehyde  (cytosol)
   KEGG R02532; MetaNetX MNXR94988

5. Phenethylamine:oxygen oxidoreductase (deaminating), EC 1.4.3.4, 1.4.3.9
   H2O + O2 + Phenethylamine -> NH3 + H2O2 + alpha-Tolualdehyde  (cytosol)
   KEGG R02613; MetaNetX MNXR102461

6. 5-Hydroxytryptamine:oxygen oxidoreductase(deaminating)(flavin-containing), EC 1.4.3.4, 1.4.3.9
   H2O + O2 + Serotonin -> NH3 + H2O2 + 5-Hydroxyindoleacetaldehyde  (cytosol)
   KEGG R02908; MetaNetX MNXR95082

7. 4-[(1R)-1-Hydroxy-2-(methylamino)ethyl]-1,2-benzenediol:oxygen oxidoreductase(deaminating)(flavin-containing), EC 1.4.3.4, 1.4.3.9
   H2O + O2 + L-Adrenaline -> H2O2 + 3,4-Dihydroxymandelaldehyde + Methanamine  (cytosol)
   KEGG R02919; MetaNetX MNXR107825

8. N-Acetylputrescine:oxygen oxidoreductase(deaminating)(flavin-containing), EC 1.4.3.4, 1.4.3.9
   H2O + O2 + N-Acetylputrescine -> NH3 + H2O2 + N4-Acetylaminobutanal  (cytosol)
   KEGG R04025; MetaNetX MNXR95900

9. 4-(2-Aminoethyl)-1,2-benzenediol:oxygen oxidoreductase(deaminating)(flavin-containing), EC 1.4.3.4, 1.4.3.9
   H2O + O2 + Dopamine -> NH3 + H2O2 + Protocatechuatealdehyde  (cytosol)
   KEGG R04300; MetaNetX MNXR94989

10. N-Methylhistamine:oxygen oxidoreductase (deaminating) (copper-containing), EC 1.4.3.4, 1.4.3.9
   H2O + O2 + 3-Methylhistamine -> NH3 + H2O2 + Methylimidazoleacetaldehyde  (cytosol)
   KEGG R04674; MetaNetX MNXR109037

11. 3-Methoxytyramine:oxygen oxidoreductase (deaminating) (copper-containing), EC 1.4.3.4, 1.4.3.9
   H2O + O2 + 3-Methoxytyramine -> NH3 + H2O2 + 3-Methoxy-4-hydroxyphenylacetaldehyde  (cytosol)
   KEGG R04890; MetaNetX MNXR94931

12. L-Normetanephrine:oxygen oxidoreductase (deaminating) (copper-containing), EC 1.4.3.4, 1.4.3.9
   H2O + O2 + L-Normetanephrine -> NH3 + H2O2 + 3-Methoxy-4-hydroxyphenylglycolaldehyde  (cytosol)
   KEGG R04893; MetaNetX MNXR109198

13. L-Metanephrine:oxygen oxidoreductase (deaminating) (flavin-containing), EC 1.4.3.4, 1.4.3.9
   H2O + O2 + L-Metanephrine -> H2O2 + Methanamine + 3-Methoxy-4-hydroxyphenylglycolaldehyde  (cytosol)
   KEGG R04894; MetaNetX MNXR109199

14. 3-Hydroxykynurenamine:oxygen oxidoreductase(deaminating)(flavin-containing), EC 1.4.3.4, 1.4.3.9
   O2 + 3-Hydroxykynurenamine -> NH3 + H2O2 + Quinoline-4,8-diol  (cytosol)
   KEGG R04907; MetaNetX MNXR94907

15. 5-Hydroxykynurenamine:oxygen oxidoreductase(deaminating)(flavin-containing), EC 1.4.3.4, 1.4.3.9
   O2 + 5-Hydroxykynurenamine -> NH3 + H2O2 + Quinoline-4,6-diol  (cytosol)

16. didemethylcitalopram:oxygen oxidoreductase(deaminating)(flavin-containing), EC 1.4.3.4, 1.4.3.9
   H2O + O2 + Didemethylcitalopram -> NH3 + H2O2 + Citalopram aldehyde  (cytosol)
   KEGG R08348; MetaNetX MNXR97217

17. Citalopram:oxygen oxidoreductase(deaminating)(flavin-containing), EC 1.4.3.4, 1.4.3.9
   H2O + O2 + Citalopram -> H2O2 + Citalopram aldehyde + (CH3)2NH  (cytosol)
   KEGG R08346; MetaNetX MNXR111897

18. Demethylcitalopram:oxygen oxidoreductase(deaminating)(flavin-containing), EC 1.4.3.4, 1.4.3.9
   H2O + O2 + Demethylcitalopram -> H2O2 + Methanamine + Citalopram aldehyde  (cytosol)
   KEGG R08347; MetaNetX MNXR111898